# Toluene degradation - Pandoraea pnomenusa 3kgm
KEGG pathway ppk00623
Organism: Pandoraea pnomenusa 3kgm (Prokaryotes > Bacteria > Betaproteobacteria > Pandoraea)
Derived from the reference map by orthology, which does not show that the pathway is active here.
Class: Metabolism > Xenobiotics biodegradation and metabolism

Toluene degradation, toluene => benzoate (module M00538, partly present):
1) Toluene => Benzyl alcohol. Benzyl alcohol + 2 Oxidized ferredoxin + H2O <=> Toluene + Oxygen + 2 Reduced ferredoxin + 2 H+ (R02550, EC 1.14.13.-). Catalysed by toluene monooxygenase system protein A: U875_01875; toluene monooxygenase system protein B: U875_01870; toluene monooxygenase system ferredoxin subunit: U875_01865; toluene monooxygenase system protein D: U875_01860; toluene monooxygenase system protein E: U875_01855; toluene monooxygenase electron transfer component: U875_01850, U875_05305.
2) Benzyl alcohol => Benzaldehyde. Reaction R01763. No gene is listed for this step.
3) Benzaldehyde => Benzoate. Benzaldehyde + NAD+ + H2O <=> Benzoate + NADH + H+ (R01419, EC 1.2.1.28). Catalysed by benzaldehyde dehydrogenase (NAD): U875_22485.

Further reactions:
Toluene => o-Cresol. Toluene + Oxygen + NADH + H+ <=> o-Cresol + NAD+ + H2O (R03560, EC 1.14.13.243). Catalysed by phenol/toluene 2-monooxygenase (NADH) P3/A3: U875_01935; phenol/toluene 2-monooxygenase (NADH) P1/A1: U875_01945; phenol/toluene 2-monooxygenase (NADH) P2/A2: U875_01940; phenol/toluene 2-monooxygenase (NADH) P4/A4: U875_01930; phenol/toluene 2-monooxygenase (NADH) P5/A5: U875_01925; phenol/toluene 2-monooxygenase (NADH) P0/A0: U875_01950.
o-Cresol => 2,3-Dihydroxytoluene. o-Cresol + Oxygen + NADH + H+ <=> 2,3-Dihydroxytoluene + NAD+ + H2O (R03608, EC 1.14.13.243). Catalysed by phenol/toluene 2-monooxygenase (NADH) P3/A3: U875_01935; phenol/toluene 2-monooxygenase (NADH) P1/A1: U875_01945; phenol/toluene 2-monooxygenase (NADH) P2/A2: U875_01940; phenol/toluene 2-monooxygenase (NADH) P4/A4: U875_01930; phenol/toluene 2-monooxygenase (NADH) P5/A5: U875_01925; phenol/toluene 2-monooxygenase (NADH) P0/A0: U875_01950.
Toluene => 3-Cresol. Toluene + Oxygen + NADPH + H+ <=> 3-Cresol + NADP+ + H2O (R03562, EC 1.14.13.-). Catalysed by toluene monooxygenase system protein A: U875_01875; toluene monooxygenase system protein B: U875_01870; toluene monooxygenase system ferredoxin subunit: U875_01865; toluene monooxygenase system protein D: U875_01860; toluene monooxygenase system protein E: U875_01855; toluene monooxygenase electron transfer component: U875_01850, U875_05305.
3-Hydroxybenzaldehyde => 3-Hydroxybenzoate. 3-Hydroxybenzaldehyde + NAD+ + H2O <=> 3-Hydroxybenzoate + NADH + H+ (R07667, EC 1.2.1.28). Catalysed by benzaldehyde dehydrogenase (NAD): U875_22485.
Toluene => 4-Cresol. Toluene + NADH + H+ + Oxygen <=> 4-Cresol + NAD+ + H2O (R05666, EC 1.14.13.236). Catalysed by toluene monooxygenase system protein A: U875_01875; toluene monooxygenase system protein B: U875_01870; toluene monooxygenase system ferredoxin subunit: U875_01865; toluene monooxygenase system protein D: U875_01860; toluene monooxygenase system protein E: U875_01855; toluene monooxygenase electron transfer component: U875_01850, U875_05305.
4-Hydroxybenzaldehyde => 4-Hydroxybenzoate. 4-Hydroxybenzaldehyde + NAD+ + H2O <=> 4-Hydroxybenzoate + NADH + H+ (R01293, EC 1.2.1.28). Catalysed by benzaldehyde dehydrogenase (NAD): U875_22485.
3-Chloro-2-methyldienelactone => 3-Chloro-2-methylmaleylacetate. 3-Chloro-2-methyldienelactone + H2O <=> 3-Chloro-2-methylmaleylacetate (R09220, EC 3.1.1.45). Catalysed by carboxymethylenebutenolidase: U875_07975.
2-Chloro-5-methyl-cis-dienelactone => 2-Chloro-5-methylmaleylacetate. 2-Chloro-5-methyl-cis-dienelactone + H2O <=> 2-Chloro-5-methylmaleylacetate (R09222, EC 3.1.1.45). Catalysed by carboxymethylenebutenolidase: U875_07975.
2-Chloro-5-methylmaleylacetate => 5-Methylmaleylacetate. 2-Chloro-5-methylmaleylacetate + NADH + H+ <=> 5-Methylmaleylacetate + NAD+ + Hydrochloric acid (R09223, EC 1.3.1.32). Catalysed by maleylacetate reductase: U875_17310.
5-Methylmaleylacetate => 2-Methyl-3-oxoadipate. 5-Methylmaleylacetate + NADH + H+ <=> 2-Methyl-3-oxoadipate + NAD+ (R09224, EC 1.3.1.32). Catalysed by maleylacetate reductase: U875_17310.

Other genes on the map:
[EC:1.14.13.236: 1.14.13.-]
